Purine and Pyrimidine Biosynthesis in Saccharomyces cerevisiae S288C
Subsystem of Results_151012_glucose_0.25_iMM904_NADcorrected_1127_FTHFLm (tlawrence3/Tasmanian-Devil), a genome-scale metabolic model of Saccharomyces cerevisiae S288C. It holds 17 reactions and 21 genes.
The model file names no subsystems; reactions are grouped by the subsystem or pathway that their identifiers have in BiGG, VMH, KEGG or MetaCyc, so a group may be only a fragment of its pathway.

- S 2 5 Amino 1 5 phospho D ribosyl imidazole 4 carboxamidosuccinate ⇌ 5 Amino 1 5 Phospho D ribosyl imidazole 4 carboxamide + Fumarate in the cytosol. Adenylosuccinate lyase (EC 4.3.2.2), encoded by ADE13 [YLR359W].
- 10_Formyltetrahydrofolate + 5 Amino 1 5 Phospho D ribosyl imidazole 4 carboxamide ⇌ 5 Formamido 1 5 phospho D ribosyl imidazole 4 carboxamide + 5 6 7 8 Tetrahydrofolate in the cytosol. Phosphoribosylaminoimidazolecarboxamide formyltransferase (EC 2.1.2.3), encoded by ADE16 [YLR028C] or ADE17 [YMR120C].
- H2O + IMP ⇌ 5 Formamido 1 5 phospho D ribosyl imidazole 4 carboxamide in the cytosol. IMP cyclohydrolase (EC 2.1.2.3, 3.5.4.10), encoded by ADE16 [YLR028C] or ADE17 [YMR120C].
- N6 1 2 Dicarboxyethyl AMP ⇌ AMP + Fumarate in the cytosol. Adenylsuccinate lyase (EC 4.3.2.2), encoded by ADE13 [YLR359W].
- L_Aspartate + GTP + IMP → N6 1 2 Dicarboxyethyl AMP + GDP + 2 H + Phosphate in the cytosol. Adenylosuccinate synthase (EC 6.3.4.4), encoded by ADE12 [YNL220W].
- L_Aspartate + Carbamoyl_phosphate → N Carbamoyl L aspartate + H + Phosphate in the cytosol. Aspartate carbamoyltransferase (EC 2.1.3.2), encoded by URA2 [YJL130C].
- S Dihydroorotate + H2O ⇌ N Carbamoyl L aspartate + H in the cytosol. Dihydroorotase (EC 3.5.2.3), encoded by URA4 [YLR420W] or URA2 [YJL130C].
- ATP + L_Glutamine + H2O + UTP → ADP + CTP + L_Glutamate + 2 H + Phosphate in the cytosol. CTP synthase (glutamine) (EC 6.3.4.2), encoded by URA7 [YBL039C] or URA8 [YJR103W].
- S Dihydroorotate + O2 → Hydrogen_peroxide + Orotate in the cytosol. Dihydoorotic acid dehydrogenase  irreversible (EC 1.3.99.11), encoded by URA1 [YKL216W].
- Orotidine 5 phosphate + Diphosphate ⇌ Orotate + 5 Phospho alpha D ribose 1 diphosphate in the cytosol. Orotate phosphoribosyltransferase (EC 2.4.2.10), encoded by URA5 [YML106W] or URA10 [YMR271C].
- L_Glutamine + H2O + 5 Phospho alpha D ribose 1 diphosphate → L_Glutamate + Diphosphate + 5 Phospho beta D ribosylamine in the cytosol. Glutamine phosphoribosyldiphosphate amidotransferase (EC 2.4.2.14), encoded by ADE4 [YMR300C].
- ATP + Glycine + 5 Phospho beta D ribosylamine ⇌ ADP + N1 5 Phospho D ribosyl glycinamide + H + Phosphate in the cytosol. Phosphoribosylglycinamide synthase (EC 6.3.4.13), encoded by ADE57 [YGL234W].
- dATP + GMP ⇌ dADP + GDP in the cytosol. Guanylate kinase  GMPdATP (EC 2.7.4.8), encoded by GUK1 [YDR454C].
- H2O + IMP + NAD+ → H + Nicotinamide adenine dinucleotide reduced + Xanthosine 5 phosphate in the cytosol. IMP dehydrogenase (EC 1.1.1.205), encoded by IMD2 [YHR216W] or IMD3 [YLR432W] or YAR075W or IMD4 [YML056C] or YAR073W.
- H + Orotidine 5 phosphate → CO2 + UMP in the cytosol. Orotidine-5'-phosphate decarboxylase (EC 4.1.1.23), encoded by URA3 [YEL021W].
- ATP + N2 Formyl N1 5 phospho D ribosyl glycinamide + L_Glutamine + H2O → ADP + 2 Formamido N1 5 phospho D ribosyl acetamidine + L_Glutamate + H + Phosphate in the cytosol. Phosphoribosylformylglycinamidine synthase (EC 6.3.5.3), encoded by ADE6 [YGR061C].
- ATP + 2 Formamido N1 5 phospho D ribosyl acetamidine → ADP + 5 amino 1 5 phospho D ribosyl imidazole + 2 H + Phosphate in the cytosol. Phosphoribosylaminoimidazole synthase (EC 6.3.3.1), encoded by ADE57 [YGL234W].